AGORA2 Streptococcus agalactiae GB00893: Fatty acid oxidation
Organism: Streptococcus agalactiae GB00893
11 reactions and 11 genes.

1. acetyl-CoA C-acyltransferase (butanoyl-CoA) (r), EC 2.3.1.16
   Acetyl-CoA + Butanoyl-CoA ⇌ 3-Oxohexanoyl-CoA + CoA  (cytosol)
   Genes: SAG0348_RS114140 or (SAG0348_RS114140 or WP_000796097.1)

2. acetyl-CoA C-acyltransferase (hexanoyl-CoA) (r), EC 2.3.1.16
   Acetyl-CoA + Hexanoyl-CoA (n-C6:0CoA) ⇌ 3-Oxooctanoyl-CoA + CoA  (cytosol)
   Genes: SAG0348_RS114140

3. acetyl-CoA C-acyltransferase (octanoyl-CoA) (r), EC 2.3.1.16
   Acetyl-CoA + Octanoyl-CoA (n-C8:0CoA) ⇌ 3-Oxodecanoyl-CoA + CoA  (cytosol)
   Genes: SAG0348_RS114140

4. acetyl-CoA C-acyltransferase (decanoyl-CoA) (r), EC 2.3.1.16
   Acetyl-CoA + Decanoyl-CoA (n-C10:0CoA) ⇌ 3-Oxododecanoyl-CoA + CoA  (cytosol)
   Genes: SAG0348_RS114140

5. acetyl-CoA C-acyltransferase (dodecanoyl-CoA) (r), EC 2.3.1.16
   Acetyl-CoA + Dodecanoyl-CoA (n-C12:0CoA) ⇌ 3-Oxotetradecanoyl-CoA + CoA  (cytosol)
   Genes: SAG0348_RS114140

6. acetyl-CoA C-acyltransferase (tetradecanoyl-CoA) (r), EC 2.3.1.16
   Acetyl-CoA + Tetradecanoyl-CoA (n-C14:0CoA) ⇌ 3-oxopalmitoyl-CoA(4-) + CoA  (cytosol)
   Genes: SAG0348_RS114140

7. Acetyl Coenzyme A Acp Transacylase, EC 2.3.1.38
   acyl carrier protein + Acetyl-CoA ⇌ Acetyl-ACP + CoA  (cytosol)
   Genes: SAG0348_RS119775 and (SAG0348_RS119305 or SAG0348_RS119800)

8. (3S)-3-Hydroxyacyl-CoA:NAD+ oxidoreductase
   (S)-3-Hydroxyacyl-CoA + NAD+ ⇌ 3-Oxoacyl-CoA + H+ + NADH  (cytosol)
   Genes: SAG0348_RS113590

9. (S)-3-Hydroxybutanoyl-CoA:NADP+ oxidoreductase
   3-Hydroxybutanoyl-CoA + NADP+ ⇌ Acetoacetyl-CoA + 2 H+ + NADPH  (cytosol)
   Genes: SAG0348_RS113590 or WP_000153116.1

10. Malonyl Coenzyme A-Acp Transacylase, EC 2.3.1.85
   acyl carrier protein + Malonyl-CoA ⇌ CoA + Malonyl-[acyl-carrier protein]  (cytosol)
   Genes: SAG0348_RS119790 or WP_001044781.1

11. Palmitoyl-CoA:retinol O-acyltransferase
   O2 + Palmitoyl-CoA (n-C16:0CoA) + All-trans-Retinol → Retinyl Palmitate + CoA + H2O  (cytosol)
   Genes: WP_032455489.1 or SAG0348_RS111635